One subsystem of iEZ481_Citrat-MOPS (JuBiotech/Supplement_to_Heinzel_et_al._MaxEnt_2024), a genome-scale metabolic model of an organism or community that the file does not name: 13 reactions and 13 genes.

reaction | equation | compartment | EC | gene rule | PMID
lysC | atp + asp-L → adp + 4pasp | cytoplasm | - | lysC | -
asd | nadph + 4pasp → 2 h + pi + nadp + aspsa | cytoplasm | - | asd | -
dapA | pyr + aspsa → 2 h2o + 23dhdp | cytoplasm | - | dapA | -
dapB | h + nadph + 23dhdp → nadp + thdp | cytoplasm | - | dapB | -
dapD | h2o + succoa + thdp → coa + sl2a6o | cytoplasm | - | dapD | -
dapC | glu-L + sl2a6o ⇌ akg + sl26da | cytoplasm | - | dapC | -
dapE | h2o + sl26da → suc + 26dap-LL | cytoplasm | - | dapE | -
dapF | 26dap-LL → 26dap-M | cytoplasm | - | dapF | -
lysA | 26dap-M → co2 + lys-L | cytoplasm | - | lysA | -
ddh | h + nadph + nh3 + thdp → nadp + 26dap-M | cytoplasm | - | ddh | -
hom | h + nadph + aspsa → nadp + hom-L | cytoplasm | - | hom | -
thrB | atp + hom-L → adp + phom | cytoplasm | - | thrB | -
thrC | h2o + phom → 3 h + pi + thr-L | cytoplasm | - | thrC | -

Genes: lysC, asd, dapA, dapB, dapD, dapC, dapE, dapF, ddh, lysA, thrB, thrC, hom

Subsystem: Threonine and Lysine Metabolism